A KEGG organism pathway
Organism: Campylobacter coli FB1 (Prokaryotes > Bacteria > Campylobacterota > Campylobacter)
The steps and any description are KEGG's general ones. This genome's genes are matched to them by orthology.

## Reactions
Phenylpyruvate <=> L-Phenylalanine. L-Phenylalanine + 2-Oxoglutarate <=> Phenylpyruvate + L-Glutamate (R00694, EC 2.6.1.1, 2.6.1.9). Catalysed by aspartate aminotransferase: VC76_03685; histidinol-phosphate aminotransferase: hisC (VC76_01675).

This pathway is Phenylalanine metabolism - Campylobacter coli FB1.
KEGG pathway ccof00360
Class: Metabolism > Amino acid metabolism
